Metabolic pathways - Limnobaculum parvum (part 1 of 7)
KEGG pathway lpv01100
Organism: Limnobaculum parvum (Prokaryotes > Bacteria > Enterobacteria > Limnobaculum)
Derived from the reference map by orthology, which does not show that the pathway is active here.
Class: Pathway map

Fatty acid biosynthesis, elongation (module M00083, complete in this genome):
Step 1: Acetyl-[acyl-carrier protein] + Malonyl-[acyl-carrier protein] <=> Acetoacetyl-[acp]. Acetyl-[acyl-carrier protein] + Malonyl-[acyl-carrier protein] <=> Acetoacetyl-[acp] + CO2 + Acyl-carrier protein (R04355, EC 2.3.1.179, 2.3.1.41). Catalysed by 3-oxoacyl-[acyl-carrier-protein] synthase I: HYN51_04320, HYN51_10145; 3-oxoacyl-[acyl-carrier-protein] synthase II: HYN51_01855, HYN51_10130.
Step 2: Acetoacetyl-[acp] <=> (3R)-3-Hydroxybutanoyl-[acyl-carrier protein]. (3R)-3-Hydroxybutanoyl-[acyl-carrier protein] + NADP+ <=> Acetoacetyl-[acp] + NADPH + H+ (R04533, EC 1.1.1.100). Catalysed by 3-oxoacyl-[acyl-carrier protein] reductase: HYN51_01290, HYN51_01865, HYN51_10135.
Step 3: (3R)-3-Hydroxybutanoyl-[acyl-carrier protein] <=> But-2-enoyl-[acyl-carrier protein]. (3R)-3-Hydroxybutanoyl-[acyl-carrier protein] <=> But-2-enoyl-[acyl-carrier protein] + H2O (R04428, EC 4.2.1.59). Catalysed by 3-hydroxyacyl-[acyl-carrier protein] dehydratase / trans-2-decenoyl-[acyl-carrier protein] isomerase: HYN51_00290; 3-hydroxyacyl-[acyl-carrier-protein] dehydratase: fabZ (HYN51_13640).
Step 4: But-2-enoyl-[acyl-carrier protein] <=> Butyryl-[acp]. Butyryl-[acp] + NAD+ <=> But-2-enoyl-[acyl-carrier protein] + NADH + H+ (R04429, EC 1.3.1.9). Catalysed by enoyl-[acyl-carrier protein] reductase I: fabI (HYN51_01655). Alternatively: Butyryl-[acp] + NADP+ <=> But-2-enoyl-[acyl-carrier protein] + NADPH + H+ (R04430, EC 1.3.1.10). Catalysed by enoyl-[acyl-carrier protein] reductase I: fabI.
Step 5: Butyryl-[acp] + Malonyl-[acyl-carrier protein] <=> 3-Oxohexanoyl-[acp]. Butyryl-[acp] + Malonyl-[acyl-carrier protein] <=> 3-Oxohexanoyl-[acp] + CO2 + Acyl-carrier protein (R04952, EC 2.3.1.179, 2.3.1.41). Catalysed by 3-oxoacyl-[acyl-carrier-protein] synthase I: HYN51_04320, HYN51_10145; 3-oxoacyl-[acyl-carrier-protein] synthase II: HYN51_01855, HYN51_10130.
Step 6: 3-Oxohexanoyl-[acp] <=> (3R)-3-Hydroxyhexanoyl-[acyl-carrier protein]. (3R)-3-Hydroxyhexanoyl-[acyl-carrier protein] + NADP+ <=> 3-Oxohexanoyl-[acp] + NADPH + H+ (R04953, EC 1.1.1.100). Catalysed by 3-oxoacyl-[acyl-carrier protein] reductase: HYN51_01290, HYN51_01865, HYN51_10135.
Step 7: (3R)-3-Hydroxyhexanoyl-[acyl-carrier protein] <=> trans-Hex-2-enoyl-[acp]. (3R)-3-Hydroxyhexanoyl-[acyl-carrier protein] <=> trans-Hex-2-enoyl-[acp] + H2O (R04954, EC 4.2.1.59). Catalysed by 3-hydroxyacyl-[acyl-carrier protein] dehydratase / trans-2-decenoyl-[acyl-carrier protein] isomerase: HYN51_00290; 3-hydroxyacyl-[acyl-carrier-protein] dehydratase: fabZ.
Step 8: trans-Hex-2-enoyl-[acp] <=> Hexanoyl-[acp]. Hexanoyl-[acp] + NAD+ <=> trans-Hex-2-enoyl-[acp] + NADH + H+ (R04955, EC 1.3.1.9). Catalysed by enoyl-[acyl-carrier protein] reductase I: fabI. Alternatively: Hexanoyl-[acp] + NADP+ <=> trans-Hex-2-enoyl-[acp] + NADPH + H+ (R04956, EC 1.3.1.10). Catalysed by enoyl-[acyl-carrier protein] reductase I: fabI.
Step 9: Hexanoyl-[acp] + Malonyl-[acyl-carrier protein] <=> 3-Oxooctanoyl-[acp]. Hexanoyl-[acp] + Malonyl-[acyl-carrier protein] <=> 3-Oxooctanoyl-[acp] + CO2 + Acyl-carrier protein (R04957, EC 2.3.1.179, 2.3.1.41). Catalysed by 3-oxoacyl-[acyl-carrier-protein] synthase I: HYN51_04320, HYN51_10145; 3-oxoacyl-[acyl-carrier-protein] synthase II: HYN51_01855, HYN51_10130.
Step 10: 3-Oxooctanoyl-[acp] <=> (3R)-3-Hydroxyoctanoyl-[acyl-carrier protein]. (3R)-3-Hydroxyoctanoyl-[acyl-carrier protein] + NADP+ <=> 3-Oxooctanoyl-[acp] + NADPH + H+ (R04536, EC 1.1.1.100). Catalysed by 3-oxoacyl-[acyl-carrier protein] reductase: HYN51_01290, HYN51_01865, HYN51_10135.
Step 11: (3R)-3-Hydroxyoctanoyl-[acyl-carrier protein] <=> trans-Oct-2-enoyl-[acp]. (3R)-3-Hydroxyoctanoyl-[acyl-carrier protein] <=> trans-Oct-2-enoyl-[acp] + H2O (R04537, EC 4.2.1.59). Catalysed by 3-hydroxyacyl-[acyl-carrier protein] dehydratase / trans-2-decenoyl-[acyl-carrier protein] isomerase: HYN51_00290; 3-hydroxyacyl-[acyl-carrier-protein] dehydratase: fabZ.
Step 12: trans-Oct-2-enoyl-[acp] <=> Octanoyl-[acp]. Octanoyl-[acp] + NAD+ <=> trans-Oct-2-enoyl-[acp] + NADH + H+ (R04958, EC 1.3.1.9). Catalysed by enoyl-[acyl-carrier protein] reductase I: fabI. Alternatively: Octanoyl-[acp] + NADP+ <=> trans-Oct-2-enoyl-[acp] + NADPH + H+ (R04959, EC 1.3.1.10). Catalysed by enoyl-[acyl-carrier protein] reductase I: fabI.
Step 13: Octanoyl-[acp] + Malonyl-[acyl-carrier protein] <=> 3-Oxodecanoyl-[acp]. Octanoyl-[acp] + Malonyl-[acyl-carrier protein] <=> 3-Oxodecanoyl-[acp] + CO2 + Acyl-carrier protein (R04960, EC 2.3.1.179, 2.3.1.41). Catalysed by 3-oxoacyl-[acyl-carrier-protein] synthase I: HYN51_04320, HYN51_10145; 3-oxoacyl-[acyl-carrier-protein] synthase II: HYN51_01855, HYN51_10130.
Step 14: 3-Oxodecanoyl-[acp] <=> (3R)-3-Hydroxydecanoyl-[acyl-carrier protein]. (3R)-3-Hydroxydecanoyl-[acyl-carrier protein] + NADP+ <=> 3-Oxodecanoyl-[acp] + NADPH (R04534, EC 1.1.1.100). Catalysed by 3-oxoacyl-[acyl-carrier protein] reductase: HYN51_01290, HYN51_01865, HYN51_10135.
Step 15: (3R)-3-Hydroxydecanoyl-[acyl-carrier protein] <=> trans-Dec-2-enoyl-[acp]. (3R)-3-Hydroxydecanoyl-[acyl-carrier protein] <=> trans-Dec-2-enoyl-[acp] + H2O (R04535, EC 4.2.1.59). Catalysed by 3-hydroxyacyl-[acyl-carrier protein] dehydratase / trans-2-decenoyl-[acyl-carrier protein] isomerase: HYN51_00290; 3-hydroxyacyl-[acyl-carrier-protein] dehydratase: fabZ.
Step 16: trans-Dec-2-enoyl-[acp] <=> Decanoyl-[acp]. Decanoyl-[acp] + NAD+ <=> trans-Dec-2-enoyl-[acp] + NADH + H+ (R04961, EC 1.3.1.9). Catalysed by enoyl-[acyl-carrier protein] reductase I: fabI. Alternatively: Decanoyl-[acp] + NADP+ <=> trans-Dec-2-enoyl-[acp] + NADPH + H+ (R04962, EC 1.3.1.10). Catalysed by enoyl-[acyl-carrier protein] reductase I: fabI.
Step 17: Decanoyl-[acp] + Malonyl-[acyl-carrier protein] <=> 3-Oxododecanoyl-[acp]. Decanoyl-[acp] + Malonyl-[acyl-carrier protein] <=> 3-Oxododecanoyl-[acp] + CO2 + Acyl-carrier protein (R04963, EC 2.3.1.179, 2.3.1.41). Catalysed by 3-oxoacyl-[acyl-carrier-protein] synthase I: HYN51_04320, HYN51_10145; 3-oxoacyl-[acyl-carrier-protein] synthase II: HYN51_01855, HYN51_10130.
Step 18: 3-Oxododecanoyl-[acp] <=> (3R)-3-Hydroxydodecanoyl-[acyl-carrier protein]. (3R)-3-Hydroxydodecanoyl-[acyl-carrier protein] + NADP+ <=> 3-Oxododecanoyl-[acp] + NADPH + H+ (R04964, EC 1.1.1.100). Catalysed by 3-oxoacyl-[acyl-carrier protein] reductase: HYN51_01290, HYN51_01865, HYN51_10135.
Step 19: (3R)-3-Hydroxydodecanoyl-[acyl-carrier protein] <=> trans-Dodec-2-enoyl-[acp]. (3R)-3-Hydroxydodecanoyl-[acyl-carrier protein] <=> trans-Dodec-2-enoyl-[acp] + H2O (R04965, EC 4.2.1.59). Catalysed by 3-hydroxyacyl-[acyl-carrier protein] dehydratase / trans-2-decenoyl-[acyl-carrier protein] isomerase: HYN51_00290; 3-hydroxyacyl-[acyl-carrier-protein] dehydratase: fabZ.
Step 20: trans-Dodec-2-enoyl-[acp] <=> Dodecanoyl-[acyl-carrier protein]. Dodecanoyl-[acyl-carrier protein] + NAD+ <=> trans-Dodec-2-enoyl-[acp] + NADH + H+ (R04724, EC 1.3.1.9). Catalysed by enoyl-[acyl-carrier protein] reductase I: fabI. Alternatively: Dodecanoyl-[acyl-carrier protein] + NADP+ <=> trans-Dodec-2-enoyl-[acp] + NADPH + H+ (R04725, EC 1.3.1.10). Catalysed by enoyl-[acyl-carrier protein] reductase I: fabI.
Step 21: Dodecanoyl-[acyl-carrier protein] + Malonyl-[acyl-carrier protein] <=> 3-Oxotetradecanoyl-[acp]. Dodecanoyl-[acyl-carrier protein] + Malonyl-[acyl-carrier protein] <=> 3-Oxotetradecanoyl-[acp] + CO2 + Acyl-carrier protein (R04726, EC 2.3.1.179, 2.3.1.41). Catalysed by 3-oxoacyl-[acyl-carrier-protein] synthase I: HYN51_04320, HYN51_10145; 3-oxoacyl-[acyl-carrier-protein] synthase II: HYN51_01855, HYN51_10130.
Step 22: 3-Oxotetradecanoyl-[acp] <=> (3R)-3-Hydroxytetradecanoyl-[acyl-carrier protein]. (3R)-3-Hydroxytetradecanoyl-[acyl-carrier protein] + NADP+ <=> 3-Oxotetradecanoyl-[acp] + NADPH + H+ (R04566, EC 1.1.1.100). Catalysed by 3-oxoacyl-[acyl-carrier protein] reductase: HYN51_01290, HYN51_01865, HYN51_10135.
Step 23: (3R)-3-Hydroxytetradecanoyl-[acyl-carrier protein] <=> trans-Tetradec-2-enoyl-[acp]. (3R)-3-Hydroxytetradecanoyl-[acyl-carrier protein] <=> trans-Tetradec-2-enoyl-[acp] + H2O (R04568, EC 4.2.1.59). Catalysed by 3-hydroxyacyl-[acyl-carrier protein] dehydratase / trans-2-decenoyl-[acyl-carrier protein] isomerase: HYN51_00290; 3-hydroxyacyl-[acyl-carrier-protein] dehydratase: fabZ.
Step 24: trans-Tetradec-2-enoyl-[acp] <=> Tetradecanoyl-[acp]. Tetradecanoyl-[acp] + NAD+ <=> trans-Tetradec-2-enoyl-[acp] + NADH + H+ (R04966, EC 1.3.1.9). Catalysed by enoyl-[acyl-carrier protein] reductase I: fabI. Alternatively: Tetradecanoyl-[acp] + NADP+ <=> trans-Tetradec-2-enoyl-[acp] + NADPH + H+ (R04967, EC 1.3.1.10). Catalysed by enoyl-[acyl-carrier protein] reductase I: fabI.
Step 25: Tetradecanoyl-[acp] + Malonyl-[acyl-carrier protein] <=> 3-Oxohexadecanoyl-[acp]. Tetradecanoyl-[acp] + Malonyl-[acyl-carrier protein] <=> 3-Oxohexadecanoyl-[acp] + CO2 + Acyl-carrier protein (R04968, EC 2.3.1.179, 2.3.1.41). Catalysed by 3-oxoacyl-[acyl-carrier-protein] synthase I: HYN51_04320, HYN51_10145; 3-oxoacyl-[acyl-carrier-protein] synthase II: HYN51_01855, HYN51_10130.
Step 26: 3-Oxohexadecanoyl-[acp] <=> (3R)-3-Hydroxypalmitoyl-[acyl-carrier protein]. (3R)-3-Hydroxypalmitoyl-[acyl-carrier protein] + NADP+ <=> 3-Oxohexadecanoyl-[acp] + NADPH + H+ (R04543, EC 1.1.1.100). Catalysed by 3-oxoacyl-[acyl-carrier protein] reductase: HYN51_01290, HYN51_01865, HYN51_10135.
Step 27: (3R)-3-Hydroxypalmitoyl-[acyl-carrier protein] <=> trans-Hexadec-2-enoyl-[acp]. (3R)-3-Hydroxypalmitoyl-[acyl-carrier protein] <=> trans-Hexadec-2-enoyl-[acp] + H2O (R04544, EC 4.2.1.59). Catalysed by 3-hydroxyacyl-[acyl-carrier protein] dehydratase / trans-2-decenoyl-[acyl-carrier protein] isomerase: HYN51_00290; 3-hydroxyacyl-[acyl-carrier-protein] dehydratase: fabZ.
Step 28: trans-Hexadec-2-enoyl-[acp] <=> Hexadecanoyl-[acp]. Hexadecanoyl-[acp] + NAD+ <=> trans-Hexadec-2-enoyl-[acp] + NADH + H+ (R04969, EC 1.3.1.9). Catalysed by enoyl-[acyl-carrier protein] reductase I: fabI. Alternatively: Hexadecanoyl-[acp] + NADP+ <=> trans-Hexadec-2-enoyl-[acp] + NADPH + H+ (R04970, EC 1.3.1.10). Catalysed by enoyl-[acyl-carrier protein] reductase I: fabI.

Tetrahydrofolate biosynthesis, GTP => THF (module M00126, complete in this genome):
Step 1: GTP <=> Formamidopyrimidine nucleoside triphosphate. GTP + H2O <=> Formamidopyrimidine nucleoside triphosphate (R00428, EC 3.5.4.16). Catalysed by GTP cyclohydrolase IA: HYN51_02820.
Step 2: Formamidopyrimidine nucleoside triphosphate <=> 2,5-Diaminopyrimidine nucleoside triphosphate. Formamidopyrimidine nucleoside triphosphate + H2O <=> 2,5-Diaminopyrimidine nucleoside triphosphate + Formate (R05046, EC 3.5.4.16). Catalysed by GTP cyclohydrolase IA: HYN51_02820.
Step 3: 2,5-Diaminopyrimidine nucleoside triphosphate <=> 2,5-Diamino-6-(5'-triphosphoryl-3',4'-trihydroxy-2'-oxopentyl)-amino-4-oxopyrimidine (R05048, EC 3.5.4.16). Catalysed by GTP cyclohydrolase IA: HYN51_02820.
Step 4: 2,5-Diamino-6-(5'-triphosphoryl-3',4'-trihydroxy-2'-oxopentyl)-amino-4-oxopyrimidine <=> 7,8-Dihydroneopterin 3'-triphosphate. 7,8-Dihydroneopterin 3'-triphosphate + H2O <=> 2,5-Diamino-6-(5'-triphosphoryl-3',4'-trihydroxy-2'-oxopentyl)-amino-4-oxopyrimidine (R04639, EC 3.5.4.16). Catalysed by GTP cyclohydrolase IA: HYN51_02820.
Step 5: 7,8-Dihydroneopterin 3'-triphosphate <=> Dihydroneopterin phosphate. 7,8-Dihydroneopterin 3'-triphosphate + H2O <=> Dihydroneopterin phosphate + Diphosphate (R04638, EC 3.6.1.67). Catalysed by dihydroneopterin triphosphate diphosphatase: HYN51_02230.
Step 6: Dihydroneopterin phosphate <=> 7,8-Dihydroneopterin. Reaction R04621. No gene is listed for this step.
  Alternative to steps 5-6: 7,8-Dihydroneopterin 3'-triphosphate <=> 7,8-Dihydroneopterin. 7,8-Dihydroneopterin 3'-triphosphate + 3 H2O <=> 7,8-Dihydroneopterin + 3 Orthophosphate (R04620, EC 3.1.3.1). Catalysed by alkaline phosphatase: HYN51_15365.
Step 7: 7,8-Dihydroneopterin <=> 6-(Hydroxymethyl)-7,8-dihydropterin. 7,8-Dihydroneopterin <=> Glycolaldehyde + 6-(Hydroxymethyl)-7,8-dihydropterin (R03504, EC 4.1.2.25). Catalysed by 7,8-dihydroneopterin aldolase/epimerase/oxygenase: folB (HYN51_06905).
Step 8: 6-(Hydroxymethyl)-7,8-dihydropterin <=> 6-Hydroxymethyl-7,8-dihydropterin diphosphate. ATP + 6-(Hydroxymethyl)-7,8-dihydropterin <=> AMP + 6-Hydroxymethyl-7,8-dihydropterin diphosphate (R03503, EC 2.7.6.3). Catalysed by 2-amino-4-hydroxy-6-hydroxymethyldihydropteridine diphosphokinase: folK (HYN51_14120).
Step 9: From the product of step 7: 6-(Hydroxymethyl)-7,8-dihydropterin <=> Dihydropteroate. 6-(Hydroxymethyl)-7,8-dihydropterin + 4-Aminobenzoate <=> Dihydropteroate + H2O (R03066, EC 2.5.1.15). Catalysed by dihydropteroate synthase: HYN51_12165.
Step 10: From the product of step 8: 6-Hydroxymethyl-7,8-dihydropterin diphosphate <=> Dihydropteroate. 6-Hydroxymethyl-7,8-dihydropterin diphosphate + 4-Aminobenzoate <=> Diphosphate + Dihydropteroate (R03067, EC 2.5.1.15). Catalysed by dihydropteroate synthase: HYN51_12165.
Step 11: Dihydropteroate <=> Dihydrofolate. ATP + Dihydropteroate + L-Glutamate <=> ADP + Orthophosphate + Dihydrofolate (R02237, EC 6.3.2.12, 6.3.2.17). Catalysed by dihydrofolate synthase / folylpolyglutamate synthase: HYN51_15275.
Step 12: Dihydrofolate <=> Tetrahydrofolate. Tetrahydrofolate + NAD+ <=> Dihydrofolate + NADH + H+ (R00936, EC 1.5.1.3). Catalysed by dihydrofolate reductase: HYN51_05825. Alternatively: Tetrahydrofolate + NADP+ <=> Dihydrofolate + NADPH + H+ (R00939, EC 1.5.1.3). Catalysed by dihydrofolate reductase: HYN51_05825.

Pentose phosphate pathway (Pentose phosphate cycle) (module M00004, complete in this genome):
Step 1: beta-D-Glucose 6-phosphate <=> D-Glucono-1,5-lactone 6-phosphate. beta-D-Glucose 6-phosphate + NADP+ <=> D-Glucono-1,5-lactone 6-phosphate + NADPH + H+ (R02736, EC 1.1.1.363, 1.1.1.49). Catalysed by glucose-6-phosphate 1-dehydrogenase: zwf (HYN51_02115). Alternatively: beta-D-Glucose 6-phosphate + NAD+ <=> D-Glucono-1,5-lactone 6-phosphate + NADH + H+ (R10907, EC 1.1.1.363). Catalysed by glucose-6-phosphate 1-dehydrogenase: zwf.
Step 2: D-Glucono-1,5-lactone 6-phosphate <=> 6-Phospho-D-gluconate. D-Glucono-1,5-lactone 6-phosphate + H2O <=> 6-Phospho-D-gluconate (R02035, EC 3.1.1.31). Catalysed by 6-phosphogluconolactonase: pgl (HYN51_02110).
Step 3: 6-Phospho-D-gluconate <=> D-Ribulose 5-phosphate. 6-Phospho-D-gluconate + NADP+ <=> D-Ribulose 5-phosphate + CO2 + NADPH + H+ (R01528, EC 1.1.1.44). Catalysed by 6-phosphogluconate dehydrogenase: HYN51_15795. Alternatively: 6-Phospho-D-gluconate + NAD+ <=> D-Ribulose 5-phosphate + CO2 + NADH + H+ (R10221, EC 1.1.1.343). Catalysed by 6-phosphogluconate dehydrogenase: HYN51_15795.
Step 4: D-Ribulose 5-phosphate <=> D-Xylulose 5-phosphate (R01529, EC 5.1.3.1). Catalysed by ribulose-phosphate 3-epimerase: HYN51_08335.
Step 5: From the product of step 3: D-Ribulose 5-phosphate <=> D-Ribose 5-phosphate. D-Ribose 5-phosphate <=> D-Ribulose 5-phosphate (R01056, EC 5.3.1.6). Catalysed by ribose 5-phosphate isomerase A: HYN51_12850.
Step 6: D-Ribose 5-phosphate + D-Xylulose 5-phosphate <=> Sedoheptulose 7-phosphate + D-Glyceraldehyde 3-phosphate. Sedoheptulose 7-phosphate + D-Glyceraldehyde 3-phosphate <=> D-Ribose 5-phosphate + D-Xylulose 5-phosphate (R01641, EC 2.2.1.1). Catalysed by transketolase: tkt (HYN51_07090), tkt (HYN51_12820).
Step 7: Sedoheptulose 7-phosphate + D-Glyceraldehyde 3-phosphate <=> D-Erythrose 4-phosphate + D-Fructose 6-phosphate (R08575, EC 2.2.1.2). Catalysed by transaldolase: tal (HYN51_05945).
Step 8: D-Erythrose 4-phosphate + D-Xylulose 5-phosphate <=> D-Fructose 6-phosphate + D-Glyceraldehyde 3-phosphate. D-Fructose 6-phosphate + D-Glyceraldehyde 3-phosphate <=> D-Erythrose 4-phosphate + D-Xylulose 5-phosphate (R01067, EC 2.2.1.1). Catalysed by transketolase: tkt.
Step 9: D-Fructose 6-phosphate <=> alpha-D-Glucose 6-phosphate. alpha-D-Glucose 6-phosphate <=> D-Fructose 6-phosphate (R13199, EC 5.3.1.9). Catalysed by glucose-6-phosphate isomerase: HYN51_07865.
Step 10: alpha-D-Glucose 6-phosphate <=> beta-D-Glucose 6-phosphate (R02739, EC 5.1.3.15, 5.3.1.9). Catalysed by glucose-6-phosphate 1-epimerase: HYN51_00120; glucose-6-phosphate isomerase: HYN51_07865.

Citrate cycle (TCA cycle, Krebs cycle) (module M00009, complete in this genome):
Step 1: Acetyl-CoA + Oxaloacetate <=> Citrate. Citrate + CoA <=> Acetyl-CoA + H2O + Oxaloacetate (R00351, EC 2.3.3.1). Catalysed by citrate synthase: gltA (HYN51_03280).
Step 2: Citrate <=> Isocitrate. Citrate <=> cis-Aconitate + H2O (R01325, EC 4.2.1.3). Catalysed by aconitate hydratase: acnA (HYN51_06695); aconitate hydratase 2 / 2-methylisocitrate dehydratase: acnB (HYN51_05475). Then: Isocitrate <=> cis-Aconitate + H2O (R01900, EC 4.2.1.3). Catalysed by aconitate hydratase: acnA; aconitate hydratase 2 / 2-methylisocitrate dehydratase: acnB. Alternatively: Citrate <=> Isocitrate (R01324, EC 4.2.1.3). Catalysed by aconitate hydratase: acnA; aconitate hydratase 2 / 2-methylisocitrate dehydratase: acnB.
Step 3: Isocitrate <=> 2-Oxoglutarate. Isocitrate + NADP+ <=> Oxalosuccinate + NADPH + H+ (R01899, EC 1.1.1.42). Catalysed by isocitrate dehydrogenase: HYN51_00475. Then: Oxalosuccinate <=> 2-Oxoglutarate + CO2 (R00268, EC 1.1.1.42). Catalysed by isocitrate dehydrogenase: HYN51_00475. Alternatively: Isocitrate + NADP+ <=> 2-Oxoglutarate + CO2 + NADPH + H+ (R00267, EC 1.1.1.42). Catalysed by isocitrate dehydrogenase: HYN51_00475.
Step 4: 2-Oxoglutarate + Enzyme N6-(lipoyl)lysine => [Dihydrolipoyllysine-residue succinyltransferase] S-succinyldihydrolipoyllysine. 2-Oxoglutarate + Thiamin diphosphate <=> 3-Carboxy-1-hydroxypropyl-ThPP + CO2 (R00621, EC 1.2.4.2). Catalysed by 2-oxoglutarate dehydrogenase E1 component: HYN51_03275. Then: 3-Carboxy-1-hydroxypropyl-ThPP + Enzyme N6-(lipoyl)lysine <=> [Dihydrolipoyllysine-residue succinyltransferase] S-succinyldihydrolipoyllysine + Thiamin diphosphate (R03316, EC 1.2.4.2). Catalysed by 2-oxoglutarate dehydrogenase E1 component: HYN51_03275. Alternatively: 2-Oxoglutarate + Enzyme N6-(lipoyl)lysine <=> [Dihydrolipoyllysine-residue succinyltransferase] S-succinyldihydrolipoyllysine + CO2 (R01700, EC 1.2.4.2). Catalysed by 2-oxoglutarate dehydrogenase E1 component: HYN51_03275.
Step 5: [Dihydrolipoyllysine-residue succinyltransferase] S-succinyldihydrolipoyllysine => Succinyl-CoA + Enzyme N6-(dihydrolipoyl)lysine. Succinyl-CoA + Enzyme N6-(dihydrolipoyl)lysine <=> CoA + [Dihydrolipoyllysine-residue succinyltransferase] S-succinyldihydrolipoyllysine (R02570, EC 2.3.1.61). Catalysed by 2-oxoglutarate dehydrogenase E2 component (dihydrolipoamide succinyltransferase): HYN51_03270.
Step 6: Enzyme N6-(dihydrolipoyl)lysine <=> Enzyme N6-(lipoyl)lysine. Enzyme N6-(dihydrolipoyl)lysine + NAD+ <=> Enzyme N6-(lipoyl)lysine + NADH + H+ (R07618, EC 1.8.1.4). Catalysed by dihydrolipoyl dehydrogenase: lpdA (HYN51_05500), HYN51_11050.
Step 7: Succinyl-CoA <=> Succinate. ATP + Succinate + CoA <=> ADP + Orthophosphate + Succinyl-CoA (R00405, EC 6.2.1.5). Catalysed by succinyl-CoA synthetase alpha subunit: HYN51_03260; succinyl-CoA synthetase beta subunit: HYN51_03265.
Step 8: Succinate <=> Fumarate. Quinone + Succinate <=> Hydroquinone + Fumarate (R02164, EC 1.3.5.1). Catalysed by succinate dehydrogenase flavoprotein subunit: HYN51_11220, HYN51_11805; succinate dehydrogenase iron-sulfur subunit: HYN51_11215, HYN51_11800; succinate dehydrogenase subunit C: HYN51_11210, HYN51_11795; succinate dehydrogenase subunit D: HYN51_11205, HYN51_11790.
Step 9: Fumarate <=> (S)-Malate. (S)-Malate <=> Fumarate + H2O (R01082, EC 4.2.1.2). Catalysed by fumarate hydratase, class I: HYN51_09100; fumarate hydratase, class II: fumC (HYN51_01535).
Step 10: (S)-Malate <=> Oxaloacetate. (S)-Malate + NAD+ <=> Oxaloacetate + NADH + H+ (R00342, EC 1.1.1.37). Catalysed by malate dehydrogenase: HYN51_12085.

Valine/isoleucine biosynthesis, pyruvate => valine / 2-oxobutanoate => isoleucine (module M00019, complete in this genome):
Step 1: Pyruvate <=> (S)-2-Acetolactate. (S)-2-Acetolactate + CO2 <=> 2 Pyruvate (R00226, EC 2.2.1.6). Catalysed by acetolactate synthase I/II/III large subunit: HYN51_01315, HYN51_05700, HYN51_09820; acetolactate synthase I/III small subunit: HYN51_01310, HYN51_05695; acetolactate synthase II small subunit: HYN51_09815.
Step 2: (S)-2-Acetolactate <=> 3-Hydroxy-3-methyl-2-oxobutanoic acid (R05071, EC 1.1.1.86). Catalysed by ketol-acid reductoisomerase: HYN51_09785.
Step 3: 3-Hydroxy-3-methyl-2-oxobutanoic acid => (R)-2,3-Dihydroxy-3-methylbutanoate. (R)-2,3-Dihydroxy-3-methylbutanoate + NADP+ <=> 3-Hydroxy-3-methyl-2-oxobutanoic acid + NADPH + H+ (R04440, EC 1.1.1.86). Catalysed by ketol-acid reductoisomerase: HYN51_09785.
  Alternative to steps 2-3: (S)-2-Acetolactate => (R)-2,3-Dihydroxy-3-methylbutanoate. (R)-2,3-Dihydroxy-3-methylbutanoate + NADP+ <=> (S)-2-Acetolactate + NADPH + H+ (R04439, EC 1.1.1.86). Catalysed by ketol-acid reductoisomerase: HYN51_09785.
Step 4: (R)-2,3-Dihydroxy-3-methylbutanoate <=> 3-Methyl-2-oxobutanoic acid. (R)-2,3-Dihydroxy-3-methylbutanoate <=> 3-Methyl-2-oxobutanoic acid + H2O (R04441, EC 4.2.1.9). Catalysed by dihydroxy-acid dehydratase: HYN51_02945, ilvD (HYN51_09410), HYN51_09805.
Step 5: 3-Methyl-2-oxobutanoic acid <=> L-Valine. L-Valine + 2-Oxoglutarate <=> 3-Methyl-2-oxobutanoic acid + L-Glutamate (R01214, EC 2.6.1.42). Catalysed by branched-chain amino acid aminotransferase: HYN51_09810.
Step 6: New starting compound: 2-Oxobutanoate <=> (S)-2-Aceto-2-hydroxybutanoate. Pyruvate + 2-Oxobutanoate <=> (S)-2-Aceto-2-hydroxybutanoate + CO2 (R08648, EC 2.2.1.6). Catalysed by acetolactate synthase I/II/III large subunit: HYN51_01315, HYN51_05700, HYN51_09820; acetolactate synthase I/III small subunit: HYN51_01310, HYN51_05695; acetolactate synthase II small subunit: HYN51_09815.
Step 7: (S)-2-Aceto-2-hydroxybutanoate <=> (R)-3-Hydroxy-3-methyl-2-oxopentanoate (R05069, EC 1.1.1.86). Catalysed by ketol-acid reductoisomerase: HYN51_09785.
Step 8: (R)-3-Hydroxy-3-methyl-2-oxopentanoate => (R)-2,3-Dihydroxy-3-methylpentanoate. (R)-2,3-Dihydroxy-3-methylpentanoate + NADP+ <=> (R)-3-Hydroxy-3-methyl-2-oxopentanoate + NADPH + H+ (R05068, EC 1.1.1.86). Catalysed by ketol-acid reductoisomerase: HYN51_09785.
Step 9: (R)-2,3-Dihydroxy-3-methylpentanoate <=> (S)-3-Methyl-2-oxopentanoic acid. (R)-2,3-Dihydroxy-3-methylpentanoate <=> (S)-3-Methyl-2-oxopentanoic acid + H2O (R05070, EC 4.2.1.9). Catalysed by dihydroxy-acid dehydratase: HYN51_02945, ilvD, HYN51_09805.
Step 10: (S)-3-Methyl-2-oxopentanoic acid <=> L-Isoleucine. L-Isoleucine + 2-Oxoglutarate <=> (S)-3-Methyl-2-oxopentanoic acid + L-Glutamate (R02199, EC 2.6.1.42). Catalysed by branched-chain amino acid aminotransferase: HYN51_09810.

De novo purine biosynthesis, PRPP + glutamine => IMP (module M00048, complete in this genome):
Step 1: 5-Phospho-alpha-D-ribose 1-diphosphate + L-Glutamine <=> 5-Phosphoribosylamine. 5-Phosphoribosylamine + Diphosphate + L-Glutamate <=> L-Glutamine + 5-Phospho-alpha-D-ribose 1-diphosphate + H2O (R01072, EC 2.4.2.14). Catalysed by amidophosphoribosyltransferase: HYN51_15290.
Step 2: 5-Phosphoribosylamine <=> 5'-Phosphoribosylglycinamide. ATP + 5-Phosphoribosylamine + Glycine <=> ADP + Orthophosphate + 5'-Phosphoribosylglycinamide (R04144, EC 6.3.4.13). Catalysed by phosphoribosylamine---glycine ligase: HYN51_11510.
Step 3: 5'-Phosphoribosylglycinamide <=> 5'-Phosphoribosyl-N-formylglycinamide. 10-Formyltetrahydrofolate + 5'-Phosphoribosylglycinamide <=> Tetrahydrofolate + 5'-Phosphoribosyl-N-formylglycinamide (R04325, EC 2.1.2.2). Catalysed by phosphoribosylglycinamide formyltransferase 1: HYN51_14210.
Step 4: 5'-Phosphoribosyl-N-formylglycinamide <=> 2-(Formamido)-N1-(5'-phosphoribosyl)acetamidine. ATP + 5'-Phosphoribosyl-N-formylglycinamide + L-Glutamine + H2O <=> ADP + Orthophosphate + 2-(Formamido)-N1-(5'-phosphoribosyl)acetamidine + L-Glutamate (R04463, EC 6.3.5.3). Catalysed by phosphoribosylformylglycinamidine synthase: HYN51_13820.
Step 5: 2-(Formamido)-N1-(5'-phosphoribosyl)acetamidine <=> Aminoimidazole ribotide. ATP + 2-(Formamido)-N1-(5'-phosphoribosyl)acetamidine <=> ADP + Orthophosphate + Aminoimidazole ribotide (R04208, EC 6.3.3.1). Catalysed by phosphoribosylformylglycinamidine cyclo-ligase: HYN51_14215.
Step 6: Aminoimidazole ribotide <=> 5-Carboxyamino-1-(5-phospho-D-ribosyl)imidazole. ATP + Aminoimidazole ribotide + HCO3- <=> ADP + Orthophosphate + 5-Carboxyamino-1-(5-phospho-D-ribosyl)imidazole (R07404, EC 6.3.4.18). Catalysed by 5-(carboxyamino)imidazole ribonucleotide synthase: HYN51_03735.
Step 7: 5-Carboxyamino-1-(5-phospho-D-ribosyl)imidazole <=> 1-(5-Phospho-D-ribosyl)-5-amino-4-imidazolecarboxylate (R07405, EC 5.4.99.18). Catalysed by 5-(carboxyamino)imidazole ribonucleotide mutase: purE (HYN51_03730).
Step 8: 1-(5-Phospho-D-ribosyl)-5-amino-4-imidazolecarboxylate <=> 1-(5'-Phosphoribosyl)-5-amino-4-(N-succinocarboxamide)-imidazole. ATP + 1-(5-Phospho-D-ribosyl)-5-amino-4-imidazolecarboxylate + L-Aspartate <=> ADP + Orthophosphate + 1-(5'-Phosphoribosyl)-5-amino-4-(N-succinocarboxamide)-imidazole (R04591, EC 6.3.2.6). Catalysed by phosphoribosylaminoimidazole-succinocarboxamide synthase: HYN51_14275.
Step 9: 1-(5'-Phosphoribosyl)-5-amino-4-(N-succinocarboxamide)-imidazole <=> 1-(5'-Phosphoribosyl)-5-amino-4-imidazolecarboxamide. 1-(5'-Phosphoribosyl)-5-amino-4-(N-succinocarboxamide)-imidazole <=> Fumarate + 1-(5'-Phosphoribosyl)-5-amino-4-imidazolecarboxamide (R04559, EC 4.3.2.2). Catalysed by adenylosuccinate lyase: HYN51_00450.
Step 10: 1-(5'-Phosphoribosyl)-5-amino-4-imidazolecarboxamide <=> 1-(5'-Phosphoribosyl)-5-formamido-4-imidazolecarboxamide. 10-Formyltetrahydrofolate + 1-(5'-Phosphoribosyl)-5-amino-4-imidazolecarboxamide <=> Tetrahydrofolate + 1-(5'-Phosphoribosyl)-5-formamido-4-imidazolecarboxamide (R04560, EC 2.1.2.3). Catalysed by phosphoribosylaminoimidazolecarboxamide formyltransferase / IMP cyclohydrolase: purH (HYN51_11515).
Step 11: 1-(5'-Phosphoribosyl)-5-formamido-4-imidazolecarboxamide <=> IMP. IMP + H2O <=> 1-(5'-Phosphoribosyl)-5-formamido-4-imidazolecarboxamide (R01127, EC 3.5.4.10). Catalysed by phosphoribosylaminoimidazolecarboxamide formyltransferase / IMP cyclohydrolase: purH.

Histidine biosynthesis, PRPP => histidine (module M00026, complete in this genome):
Step 1: 5-Phospho-alpha-D-ribose 1-diphosphate <=> 1-(5-Phospho-D-ribosyl)-ATP. 1-(5-Phospho-D-ribosyl)-ATP + Diphosphate <=> ATP + 5-Phospho-alpha-D-ribose 1-diphosphate (R01071, EC 2.4.2.17). Catalysed by ATP phosphoribosyltransferase: HYN51_02695.
Step 2: 1-(5-Phospho-D-ribosyl)-ATP <=> Phosphoribosyl-AMP. 1-(5-Phospho-D-ribosyl)-ATP + H2O <=> Phosphoribosyl-AMP + Diphosphate (R04035, EC 3.6.1.31). Catalysed by phosphoribosyl-AMP cyclohydrolase / phosphoribosyl-ATP pyrophosphohydrolase: HYN51_02730.
Step 3: Phosphoribosyl-AMP <=> 5-(5-Phospho-D-ribosylaminoformimino)-1-(5-phosphoribosyl)-imidazole-4-carboxamide. Phosphoribosyl-AMP + H2O <=> 5-(5-Phospho-D-ribosylaminoformimino)-1-(5-phosphoribosyl)-imidazole-4-carboxamide (R04037, EC 3.5.4.19). Catalysed by phosphoribosyl-AMP cyclohydrolase / phosphoribosyl-ATP pyrophosphohydrolase: HYN51_02730.
Step 4: 5-(5-Phospho-D-ribosylaminoformimino)-1-(5-phosphoribosyl)-imidazole-4-carboxamide <=> N-(5'-Phospho-D-1'-ribulosylformimino)-5-amino-1-(5''-phospho-D-ribosyl)-4-imidazolecarboxamide (R04640, EC 5.3.1.16). Catalysed by phosphoribosylformimino-5-aminoimidazole carboxamide ribotide isomerase: hisA (HYN51_02720).
Step 5: N-(5'-Phospho-D-1'-ribulosylformimino)-5-amino-1-(5''-phospho-D-ribosyl)-4-imidazolecarboxamide <=> D-erythro-1-(Imidazol-4-yl)glycerol 3-phosphate. N-(5'-Phospho-D-1'-ribulosylformimino)-5-amino-1-(5''-phospho-D-ribosyl)-4-imidazolecarboxamide + L-Glutamine <=> D-erythro-1-(Imidazol-4-yl)glycerol 3-phosphate + 1-(5'-Phosphoribosyl)-5-amino-4-imidazolecarboxamide + L-Glutamate (R04558, EC 4.3.2.10). Catalysed by imidazole glycerol-phosphate synthase subunit HisF: hisF (HYN51_02725); imidazole glycerol-phosphate synthase subunit HisH: hisH (HYN51_02715).
Step 6: D-erythro-1-(Imidazol-4-yl)glycerol 3-phosphate <=> 3-(Imidazol-4-yl)-2-oxopropyl phosphate. D-erythro-1-(Imidazol-4-yl)glycerol 3-phosphate <=> 3-(Imidazol-4-yl)-2-oxopropyl phosphate + H2O (R03457, EC 4.2.1.19). Catalysed by imidazoleglycerol-phosphate dehydratase / histidinol-phosphatase: HYN51_02710.
Step 7: 3-(Imidazol-4-yl)-2-oxopropyl phosphate <=> L-Histidinol phosphate. L-Histidinol phosphate + 2-Oxoglutarate <=> 3-(Imidazol-4-yl)-2-oxopropyl phosphate + L-Glutamate (R03243, EC 2.6.1.9). Catalysed by histidinol-phosphate aminotransferase: HYN51_02705, HYN51_14770.
Step 8: L-Histidinol phosphate <=> L-Histidinol. L-Histidinol phosphate + H2O <=> L-Histidinol + Orthophosphate (R03013, EC 3.1.3.15). Catalysed by imidazoleglycerol-phosphate dehydratase / histidinol-phosphatase: HYN51_02710.
Step 9: L-Histidinol <=> L-Histidinal. L-Histidinol + NAD+ <=> L-Histidinal + NADH + H+ (R03012, EC 1.1.1.23). Catalysed by histidinol dehydrogenase: hisD (HYN51_02700).
Step 10: L-Histidinal <=> L-Histidine. L-Histidinal + H2O + NAD+ <=> L-Histidine + NADH + H+ (R01163, EC 1.1.1.23). Catalysed by histidinol dehydrogenase: hisD.

KDO2-lipid A biosynthesis, Raetz pathway, LpxL-LpxM type (module M00060, complete in this genome):
Step 1: UDP-N-acetyl-alpha-D-glucosamine <=> UDP-3-O-(3-hydroxytetradecanoyl)-N-acetylglucosamine. (3R)-3-Hydroxytetradecanoyl-[acyl-carrier protein] + UDP-N-acetyl-alpha-D-glucosamine <=> Acyl-carrier protein + UDP-3-O-(3-hydroxytetradecanoyl)-N-acetylglucosamine (R04567, EC 2.3.1.129). Catalysed by UDP-N-acetylglucosamine acyltransferase: HYN51_13645.
Step 2: UDP-3-O-(3-hydroxytetradecanoyl)-N-acetylglucosamine <=> UDP-3-O-(3-hydroxytetradecanoyl)-D-glucosamine. UDP-3-O-(3-hydroxytetradecanoyl)-N-acetylglucosamine + H2O <=> UDP-3-O-(3-hydroxytetradecanoyl)-D-glucosamine + Acetate (R04587, EC 3.5.1.108). Catalysed by UDP-3-O-[3-hydroxymyristoyl] N-acetylglucosamine deacetylase: lpxC (HYN51_05610).
Step 3: UDP-3-O-(3-hydroxytetradecanoyl)-D-glucosamine <=> UDP-2,3-bis(3-hydroxytetradecanoyl)glucosamine. UDP-3-O-(3-hydroxytetradecanoyl)-D-glucosamine + (3R)-3-Hydroxytetradecanoyl-[acyl-carrier protein] <=> UDP-2,3-bis(3-hydroxytetradecanoyl)glucosamine + Acyl-carrier protein (R04550, EC 2.3.1.191). Catalysed by UDP-3-O-[3-hydroxymyristoyl] glucosamine N-acyltransferase: lpxD (HYN51_13635).
Step 4: UDP-2,3-bis(3-hydroxytetradecanoyl)glucosamine <=> Lipid X. UDP-2,3-bis(3-hydroxytetradecanoyl)glucosamine + H2O <=> UMP + Lipid X (R04549, EC 3.6.1.54). Catalysed by UDP-2,3-diacylglucosamine hydrolase: lpxH (HYN51_03725).
